Nucleotide Metabolism in Lactiplantibacillus plantarum WCFS1
Subsystem of Lbplantarum_w_media (Doeme/ISB18), a genome-scale metabolic model of Lactiplantibacillus plantarum WCFS1. It holds 3 reactions and 3 genes.
The model file names no subsystems; reactions are grouped by the subsystem or pathway that their identifiers have in BiGG, VMH, KEGG or MetaCyc, so a group may be only a fragment of its pathway.

1. adenylate kinase Inorganic triphosphate (ADK2), EC 2.7.4.3
   AMP + Inorganic triphosphate <-> ADP + Diphosphate  (cytosol)
   Genes: lp_1058

2. CTP synthase (NH3) (CTPS1), EC 6.3.4.2
   ATP(4-) + Ammonium + UTP -> ADP + CTP + 2 H+ + phosphate  (cytosol)
   Genes: lp_0481

3. dihydoorotic acid dehydrogenase NAD (DHORD6)
   (S)-Dihydroorotate + NAD+ <-> H+ + NADH + Orotate  (cytosol)
   Genes: lp_2699